Pathway: Riboflavin metabolism - Rhodococcus sp. D-6
KEGG pathway rhox00740
Organism: Rhodococcus sp. D-6 (Prokaryotes > Bacteria > Actinomycetota > Rhodococcus)
Derived from the reference map by orthology, which does not show that the pathway is active here.
Class: Metabolism > Metabolism of cofactors and vitamins

## Riboflavin biosynthesis, plants and bacteria, GTP => riboflavin/FMN/FAD (module M00125, partly present)
1. GTP => 2,5-Diamino-6-(5-phospho-D-ribosylamino)pyrimidin-4(3H)-one. GTP + 4 H2O <=> Formate + 2,5-Diamino-6-(5-phospho-D-ribosylamino)pyrimidin-4(3H)-one + 2 Orthophosphate (R00425, EC 3.5.4.25). Catalysed by 3,4-dihydroxy 2-butanone 4-phosphate synthase / GTP cyclohydrolase II: RBB84_06640, RBB84_19625.
2. 2,5-Diamino-6-(5-phospho-D-ribosylamino)pyrimidin-4(3H)-one => 5-Amino-6-(5'-phosphoribosylamino)uracil. 2,5-Diamino-6-(5-phospho-D-ribosylamino)pyrimidin-4(3H)-one + H2O <=> 5-Amino-6-(5'-phosphoribosylamino)uracil + Ammonia (R03459, EC 3.5.4.26). Catalysed by diaminohydroxyphosphoribosylaminopyrimidine deaminase / 5-amino-6-(5-phosphoribosylamino)uracil reductase: ribD (RBB84_06630).
3. 5-Amino-6-(5'-phosphoribosylamino)uracil => 5-Amino-6-(5'-phospho-D-ribitylamino)uracil. 5-Amino-6-(5'-phospho-D-ribitylamino)uracil + NADP+ <=> 5-Amino-6-(5'-phosphoribosylamino)uracil + NADPH + H+ (R03458, EC 1.1.1.193). Catalysed by diaminohydroxyphosphoribosylaminopyrimidine deaminase / 5-amino-6-(5-phosphoribosylamino)uracil reductase: ribD.
4. 5-Amino-6-(5'-phospho-D-ribitylamino)uracil => 5-Amino-6-(1-D-ribitylamino)uracil. Reaction R07280. No gene is listed for this step.
5. New starting compound: D-Ribulose 5-phosphate => L-3,4-Dihydroxybutan-2-one 4-phosphate. D-Ribulose 5-phosphate <=> L-3,4-Dihydroxybutan-2-one 4-phosphate + Formate (R07281, EC 4.1.99.12). Catalysed by 3,4-dihydroxy 2-butanone 4-phosphate synthase: RBB84_12410; 3,4-dihydroxy 2-butanone 4-phosphate synthase / GTP cyclohydrolase II: RBB84_06640, RBB84_19625.
6. 5-Amino-6-(1-D-ribitylamino)uracil + L-3,4-Dihydroxybutan-2-one 4-phosphate => 6,7-Dimethyl-8-(D-ribityl)lumazine. 5-Amino-6-(1-D-ribitylamino)uracil + L-3,4-Dihydroxybutan-2-one 4-phosphate <=> 6,7-Dimethyl-8-(D-ribityl)lumazine + 2 H2O + Orthophosphate (R04457, EC 2.5.1.78). Catalysed by 6,7-dimethyl-8-ribityllumazine synthase: ribH (RBB84_06645), RBB84_08060.
7. 6,7-Dimethyl-8-(D-ribityl)lumazine => Riboflavin. 2 6,7-Dimethyl-8-(D-ribityl)lumazine <=> Riboflavin + 5-Amino-6-(1-D-ribitylamino)uracil (R00066, EC 2.5.1.9). Catalysed by riboflavin synthase: RBB84_06635.
8. Riboflavin => FMN. ATP + Riboflavin <=> ADP + FMN (R00549, EC 2.7.1.26). Catalysed by riboflavin kinase / FMN adenylyltransferase: RBB84_05540.
9. FMN => FAD. ATP + FMN <=> Diphosphate + FAD (R00161, EC 2.7.7.2). Catalysed by riboflavin kinase / FMN adenylyltransferase: RBB84_05540.

## Further reactions
- Reduced FMN => Dimethylbenzimidazole. Reduced FMN + Oxygen <=> Dimethylbenzimidazole + D-Erythrose 4-phosphate + H2O (R09083, EC 1.13.11.79). Catalysed by 5,6-dimethylbenzimidazole synthase: bluB (RBB84_24445).
- FMN => Reduced FMN. Reduced FMN + NADP+ <=> FMN + NADPH + H+ (R05706, EC 1.5.1.38). Catalysed by FMN reductase: RBB84_08910.
- Prenol => Dimethylallyl phosphate. Prenol + ATP <=> Dimethylallyl phosphate + ADP (R12897, EC 2.7.1.-). Catalysed by hydroxyethylthiazole kinase: thiM (RBB84_22690).
